Pyrimidine synthesis in Bacillus subtilis str 168
Subsystem of AGORA2 Bacillus subtilis str 168, a genome-scale metabolic model of Bacillus subtilis str 168, version 2.01. It holds 22 reactions and 15 genes.

- 2 ATP + L-glutamine + H2O + Bicarbonate → 2 ADP + Carbamoyl phosphate + L-glutamate + 2 H+ + phosphate in the cytosol. Carbamoyl-Phosphate Synthase (Glutamine-Hydrolysing) (EC 6.3.5.5), encoded by 224308.113.1154_4.peg or 224308.113.1155_1.peg or 224308.113.1606_4.peg or 224308.113.1607_1.peg.
- L-aspartate + Carbamoyl phosphate → N-Carbamoyl-L-aspartate + H+ + phosphate in the cytosol. aspartate carbamoyltransferase (EC 2.1.3.2), encoded by 224308.113.1604_5.peg.
- (S)-dihydroorotate + H2O ⇌ N-Carbamoyl-L-aspartate + H+ in the cytosol. Dihydroorotase (EC 3.5.2.3), encoded by 224308.113.1605_6.peg.
- ATP + L-glutamine + H2O + UTP → ADP + CTP + L-glutamate + 2 H+ + phosphate in the cytosol. CTP Synthase (Glutamine) (EC 6.3.4.2), encoded by 224308.113.3824_19.peg.
- Orotate + 5-Phospho-alpha-D-ribose 1-diphosphate → Orotidine 5-phosphate + Diphosphate in the cytosol. Orotidine-5-phosphate pyrophosphate phosphoribosyltransferase (EC 2.4.2.10), encoded by 224308.113.1611_13.peg.
- H+ + Orotidine 5-phosphate → CO2 + UMP in the cytosol. Orotidine-5-Phosphate Decarboxylase (EC 4.1.1.23), encoded by 224308.113.1610_14.peg.
- GTP + Thymidine → dTMP + GDP + H+ in the cytosol. thymidine kinase GTPThymidine (EC 2.7.1.21), no gene assigned.
- ATP + Uridine → ADP + H+ + UMP in the cytosol. Uridine Kinase (ATP:Uridine) (EC 2.7.1.213, 2.7.1.48), encoded by g.423.peg.2364.
- Cytidine + dCTP → CMP + dCDP + H+ in the cytosol. cytidine kinase (dCTP:Cytidine) (EC 2.7.1.48), encoded by g.423.peg.2364.
- Cytidine + dUTP → CMP + dUDP + H+ in the cytosol. cytidine kinase (dUTP:Cytidine) (EC 2.7.1.48), encoded by g.423.peg.2364.
- Cytidine + dATP → CMP + dADP + H+ in the cytosol. cytidine kinase (dATP:Cytidine) (EC 2.7.1.48), encoded by g.423.peg.2364.
- Cytidine + dGTP → CMP + dGDP + H+ in the cytosol. cytidine kinase (dGTP:Cytidine) (EC 2.7.1.48), encoded by g.423.peg.2364.
- Cytidine + dTTP → CMP + dTDP + H+ in the cytosol. cytidine kinase (dTTP:Cytidine) (EC 2.7.1.48), encoded by g.423.peg.2364.
- GTP + Uridine → GDP + H+ + UMP in the cytosol. uridine kinase (GTP:Uridine) (EC 2.7.1.48), encoded by g.423.peg.2364.
- ITP(3-) + Uridine → H+ + IDP(3-) + UMP in the cytosol. uridine kinase (ITP:Uridine) (EC 2.7.1.48), encoded by g.423.peg.2364.
- Uridine + UTP → H+ + UDP + UMP in the cytosol. uridine kinase (UTP:Uridine) (EC 2.7.1.48), encoded by g.423.peg.2364.
- dCTP + Uridine → dCDP + H+ + UMP in the cytosol. uridine kinase (dCTP:Uridine) (EC 2.7.1.48), encoded by g.423.peg.2364.
- dUTP + Uridine → dUDP + H+ + UMP in the cytosol. uridine kinase (dUTP:Uridine) (EC 2.7.1.48), encoded by g.423.peg.2364.
- dATP + Uridine → dADP + H+ + UMP in the cytosol. uridine kinase (dATP:Uridine) (EC 2.7.1.48), encoded by g.423.peg.2364.
- dGTP + Uridine → dGDP + H+ + UMP in the cytosol. uridine kinase (dGTP:Uridine) (EC 2.7.1.48), encoded by g.423.peg.2364.
- dTTP + Uridine → dTDP + H+ + UMP in the cytosol. uridine kinase (dTTP:Uridine) (EC 2.7.1.48), encoded by g.423.peg.2364.
- alpha-D-Ribose 5-phosphate + uracil ⇌ H2O + Pseudouridine 5-phosphate in the cytosol. yUMP synthetase (EC 4.2.1.70), encoded by (g.423.peg.547 and g.423.peg.180) or (g.423.peg.2471 and unknown genes and g.423.peg.833 and g.423.peg.1817 and unknown gene).